Carbon metabolism - Bacteriovorax sp. As-1
KEGG pathway bavx01200
Organism: Bacteriovorax sp. As-1
The steps and any description are KEGG's general ones. This genome's genes are matched to them by orthology.
Only part of this genome's gene assignments is listed here.
Class: Pathway map

Carbon metabolism is the most basic aspect of life. This map presents an overall view of central carbon metabolism, where the number of carbons is shown for each compound denoted by a circle, excluding a cofactor (CoA, CoM, THF, or THMPT) that is replaced by an asterisk. The map contains carbon utilization pathways of glycolysis (map00010), pentose phosphate pathway (map00030), and citrate cycle (map00020), and six known carbon fixation pathways (map00710 and map00720) as well as some pathways of methane metabolism (map00680). The six carbon fixation pathways are: (1) reductive pentose phosphate cycle (Calvin cycle) in plants and cyanobacteria that perform oxygenic photosynthesis, (2) reductive citrate cycle in photosynthetic green sulfur bacteria and some chemolithoautotrophs, (3) 3-hydroxypropionate bi-cycle in photosynthetic green nonsulfur bacteria, two variants of 4-hydroxybutyrate pathways in Crenarchaeota called (4) hydroxypropionate-hydroxybutyrate cycle and (5) dicarboxylate-hydroxybutyrate cycle, and (6) reductive acetyl-CoA pathway in methanogenic bacteria.

Glycine cleavage system (module M00621, partly present)
Step 1: Glycine + Lipoylprotein => [Protein]-S8-aminomethyldihydrolipoyllysine + CO2. Reaction R03425.
Step 2: [Protein]-S8-aminomethyldihydrolipoyllysine + Tetrahydrofolate <=> Dihydrolipoylprotein + 5,10-Methylenetetrahydrofolate + Ammonia (R04125, EC 2.1.2.10). Catalysed by glycine cleavage system T protein (aminomethyltransferase): gcvT (ACN20O_07500).
Step 3: Dihydrolipoylprotein => Lipoylprotein. Dihydrolipoylprotein + NAD+ <=> Lipoylprotein + NADH + H+ (R03815, EC 1.8.1.4). Catalysed by dihydrolipoyl dehydrogenase: lpdA (ACN20O_01610), lpdA (ACN20O_02900).
Step 4: From the substrate of step 2: Glycine + Tetrahydrofolate => Ammonia + 5,10-Methylenetetrahydrofolate. Glycine + Tetrahydrofolate + NAD+ <=> 5,10-Methylenetetrahydrofolate + Ammonia + CO2 + NADH + H+ (R01221, EC 1.4.1.27). Catalysed by dihydrolipoyl dehydrogenase: lpdA; glycine cleavage system T protein (aminomethyltransferase): gcvT.

Further reactions
  Succinate <=> Succinyl-CoA. ATP + Succinate + CoA <=> ADP + Orthophosphate + Succinyl-CoA (R00405, EC 6.2.1.5). Catalysed by succinyl-CoA synthetase alpha subunit: sucD (ACN20O_15880).
  Phosphoenolpyruvate => Pyruvate. ATP + Pyruvate <=> ADP + Phosphoenolpyruvate (R00200, EC 2.7.1.40). Catalysed by pyruvate kinase: pyk (ACN20O_14955).
  Acetate => Acetyl-CoA. ATP + Acetate + CoA <=> AMP + Diphosphate + Acetyl-CoA (R00235, EC 6.2.1.1). Catalysed by acetyl-CoA synthetase: acs (ACN20O_16090).
  Pyruvate => Acetyl-CoA. Pyruvate + CoA + NAD+ <=> Acetyl-CoA + CO2 + NADH + H+ (R00209, EC 1.2.1.104). Catalysed by dihydrolipoyl dehydrogenase: lpdA.
  2-Oxoglutarate => Succinyl-CoA. 2-Oxoglutarate + CoA + NAD+ <=> Succinyl-CoA + CO2 + NADH + H+ (R08549, EC 1.2.1.105). Catalysed by dihydrolipoyl dehydrogenase: lpdA.
